2026724.0 (lanl/friendlyNets): genome-scale metabolic model of Chloroflexota bacterium
File 2026724.0.xml in the GitHub repository lanl/friendlyNets.

The model has 1060 reactions, 1034 metabolites and 787 genes. Metabolites by compartment: cytosol 953, extracellular space 81.
The model file names no subsystems; reactions are grouped by the subsystem or pathway that their identifiers have in BiGG, VMH, KEGG or MetaCyc, so a group may be only a fragment of its pathway.

Subsystems (reactions, genes):
- Reactions with no subsystem: 254, 203
- Transport: 96, 155
- Exchange and demand reactions: 84, 0
- Purine metabolism: 60, 63
- Pyrimidine metabolism: 60, 30
- Fatty acid biosynthesis: 26, 20
- Arginine and proline metabolism: 24, 29
- Cysteine and methionine metabolism: 21, 20
- Glycine, serine and threonine metabolism: 20, 29
- Porphyrin and chlorophyll metabolism: 20, 9
- Glycolysis / Gluconeogenesis: 19, 28
- Fatty acid elongation: 18, 9
- Nicotinate and nicotinamide metabolism: 15, 13
- Pentose phosphate pathway: 15, 17
- Starch and sucrose metabolism: 13, 12
- Alanine, aspartate and glutamate metabolism: 13, 16
- Amino sugar and nucleotide sugar metabolism: 12, 9
- Pantothenate and CoA biosynthesis: 11, 11
- Fatty Acid Degradation: 11, 11
- Valine, leucine and isoleucine degradation: 11, 14
- Ubiquinone and other terpenoid-quinone biosynthesis: 11, 7
- Citrate cycle (TCA cycle): 10, 18
- Terpenoid backbone biosynthesis: 10, 5
- Folate biosynthesis: 9, 8
- One carbon pool by folate: 9, 10
- biotin biosynthesis I: 9, 8
- Methane metabolism: 8, 7
- Peptidoglycan biosynthesis: 7, 5
- Tryptophan metabolism: 7, 7
- Histidine metabolism: 7, 8
- Glyoxylate and dicarboxylate metabolism: 7, 8
- Biotin metabolism: 7, 2
- molybdenum cofactor biosynthesis: 7, 8
- Fructose and mannose metabolism: 6, 6
- Streptomycin biosynthesis: 6, 9
- Pentose and glucuronate interconversions: 5, 7
- Riboflavin metabolism: 5, 2
- Pyruvate metabolism: 5, 11
- Galactose metabolism: 5, 7
- Lysine biosynthesis: 5, 5
- Phenylalanine metabolism: 4, 12
- Glycerophospholipid metabolism: 4, 3
- Lipopolysaccharide biosynthesis: 4, 4
- superpathway of chorismate metabolism: 4, 4
- Lysine degradation: 3, 2
- Carbon fixation in photosynthetic organisms: 3, 4
- Sulfur metabolism: 3, 4
- D-Glutamine and D-glutamate metabolism: 3, 3
- Tyrosine metabolism: 3, 4
- Nitrogen metabolism: 3, 2
- Glycerolipid metabolism: 3, 6
- ubiquinol-8 biosynthesis (eukaryotic): 3, 0
- glycine biosynthesis II: 3, 0
- mevalonate pathway III (archaea): 3, 0
- Benzoate degradation: 2, 7
- glycerol-3-phosphate to cytochrome bo oxidase electron transfer: 2, 2
- Lipoic acid metabolism: 2, 1
- Glutathione metabolism: 2, 4
- ATP biosynthesis: 2, 7
- D-Alanine metabolism: 2, 3
- Butanoate metabolism: 2, 8
- aerobic respiration I (cytochrome c): 2, 5
- enterobacterial common antigen biosynthesis: 2, 2
- long-chain fatty acid activation: 2, 6
- beta-Alanine metabolism: 2, 3
- bis(guanylyl molybdenum cofactor) biosynthesis: 2, 1
- reductive acetyl coenzyme A pathway I (homoacetogenic bacteria): 2, 2
- L-histidine degradation II: 2, 0
- L-methionine biosynthesis I: 2, 0
- (aminomethyl)phosphonate degradation: 1, 1
- Cyanoamino acid metabolism: 1, 1
- Steroid hormone biosynthesis: 1, 4
- Aminobenzoate degradation: 1, 1
- Synthesis and degradation of ketone bodies: 1, 1
- superoxide radicals degradation: 1, 1
- choline-O-sulfate degradation: 1, 1
- Carotenoid biosynthesis: 1, 1
- Aminoacyl-tRNA biosynthesis: 1, 1
- heterolactic fermentation: 1, 1
- Thiamine metabolism: 1, 1
- acetoin degradation: 1, 3
- Selenocompound metabolism: 1, 1
- Vitamin B6 metabolism: 1, 2
- Styrene degradation: 1, 1
- trehalose biosynthesis I: 1, 1
- superpathway of histidine, purine, and pyrimidine biosynthesis: 1, 1
- 9-decynoate biosynthesis: 1, 1
- Propanoate metabolism: 1, 3
- sedoheptulose bisphosphate bypass: 1, 2
- pentose phosphate pathway (oxidative branch) I: 1, 1
- prenylated FMNH2 biosynthesis: 1, 1
- guanylyl molybdenum cofactor biosynthesis: 1, 1
- pyruvate fermentation to acetate and lactate I: 1, 7
- S-methyl-5'-thioadenosine degradation III: 1, 1
- bis(tungstenpterin) cofactor biosynthesis: 1, 2
- lipoate biosynthesis and incorporation III (Bacillus): 1, 1
- glycogen degradation I: 1, 1
- manganese oxidation II: 1, 1
- manganese oxidation I: 1, 1
- Valine, leucine and isoleucine biosynthesis: 1, 0
- L-lysine degradation VII: 1, 0
- poly(ribitol phosphate) wall teichoic acid biosynthesis I (B. subtilis): 1, 0
- rubber biosynthesis: 1, 0
- mixed acid fermentation: 1, 0
- L-cysteine degradation II: 1, 0

Biomass reaction biomass: 0.00719528 Siroheme + 0.0251172 Phosphatidylglycerol dioctadecanoyl + 0.00309563 Stearoyllipoteichoic acid (n=24), linked, glucose substituted + 0.0251172 phosphatidylethanolamine dioctadecanoyl + 0.0251172 Stearoylcardiolipin (B. subtilis) + 0.00309563 tcam + 0.00309563 Stearoyllipoteichoic acid (n=24), linked, D-alanine substituted + 0.0116907 dGTP + 0.00719528 S-Adenosyl-L-methionine + 0.409331 Glycine + 0.176189 L-Phenylalanine + RNA transcription + Protein biosynthesis + 0.161028 L-Proline + 0.00719528 Calomide + 0.00719528 Mn2+ + 0.00719528 Tetrahydrofolate + 0.00719528 FAD + 0.0544956 L-Tryptophan + 0.0151845 TTP + 0.0424026 GTP + 0.00309563 glycerol teichoic acid (n=45), linked, unsubstituted + 0.11104 L-Tyrosine + 0.186842 L-Threonine + 0.00309563 Stearoyllipoteichoic acid (n=24), linked, unsubstituted + 0.267561 L-Alanine + 0.00719528 Sulfate + 0.0261242 CTP + 0.261005 L-Glutamine + 41.2914 ATP + 0.00719528 NADP + 0.056954 L-Cysteine + 0.00719528 Fe2+ + 0.00719528 BIOT + 0.193398 L-Arginine + 0.00719528 Heme + 0.00719528 Putrescine + 0.34746 L-Leucine + 0.00719528 UDP-N-acetylglucosamine + 0.00719528 CoA + 0.00719528 ACP + 0.00719528 Spermidine + 0.00309563 Stearoyllipoteichoic acid (n=24), linked, N-acetyl-D-glucosamine + 0.148326 L-Aspartate + 0.00719528 TPP + 0.00309563 glycerol teichoic acid (n=45), linked, D-ala substituted + 0.00719528 Mg + 0.00309563 Bactoprenyl diphosphate + 0.00719528 NAD + DNA replication + 0.261005 L-Glutamate + 0.00309563 Peptidoglycan polymer (n subunits) + 0.0151845 dATP + 0.00719528 FMN + 0.00719528 Ca2+ + 0.00719528 K+ + 0.216753 L-Serine + 0.00719528 GSH + 0.00719528 Zn2+ + 0.00719528 Menaquinone 8 + 0.307716 L-Valine + 0.148326 L-Asparagine + 41.257 H+ + 0.0819482 L-Histidine + 0.113498 L-Methionine + 0.00719528 Cl- + 0.0116907 dCTP + 0.00719528 Riboflavin + 0.270429 L-Isoleucine + 0.0282247 UTP + 0.00719528 5-Methyltetrahydrofolate + 0.00719528 fe3 + 0.323695 L-Lysine + 0.00719528 10-Formyltetrahydrofolate + 0.00309563 glycerol teichoic acid (n=45), linked, glucose substituted + 0.00719528 Ubiquinone-8 + 0.00719528 Co2+ + 0.00719528 Cu2+ + 0.00719528 Pyridoxal phosphate + 0.00719528 2-Demethylmenaquinone 8 => 0.00719528 Dimethylbenzimidazole + Biomass + 0.00719528 Cobinamide + 41.2498 Phosphate + 0.00719528 apo-ACP + 41.257 ADP + 0.0123825 Peptidoglycan polymer (n-1 subunits) + 45.354 H2O + 0.184897 PPi